UDP-N-acetyl-D-glucosamine biosynthesis II in Bifidobacterium pseudocatenulatum DSM 20438 = JCM 1200 = LMG 10505
Subsystem of Generated by homology with MetaCyc database (JunGeng/Microbiota-D3), a genome-scale metabolic model of Bifidobacterium pseudocatenulatum DSM 20438 = JCM 1200 = LMG 10505. It holds 4 reactions and 5 genes.

1. glucokinase;alpha-D-glucopyranose 6-kinase;ATP:D-glucose 6-phosphotransferase;hexokinase, EC 2.7.1.1, 2.7.1.2
   ATP + D-Glucose → ADP + D-glucose-6-phosphate + H+  (system)
   Genes: BBPC_RS06350 [WP_004220606.1] or BBPC_RS08500 [WP_004223476.1]

2. phosphohexose isomerase;phosphoglucose isomerase;glucose-6-phosphate isomerase;Glucose-6-phosphate isomerase;glucose 6-phosphate isomerase, EC 5.3.1.9
   D-glucose-6-phosphate ⇌ beta-D-fructofuranose 6-phosphate  (system)
   Genes: pgi [WP_004220136.1]

3. glutamine:fructose-6-phosphate amidotransferase;D-glucosamine-6-phosphate synthase;glutaminemdashfructose-6-phosphate transaminase;glucosamine:fructose-6-phosphate aminotransferase;L-glutaminemdashD-fructose-6-phosphate aminotransferase;glucosamine-fructose-6-phosphate aminotransferase, EC 2.6.1.16
   beta-D-fructofuranose 6-phosphate + L-glutamine ⇌ D-Glucosamine phosphate + L-glutamate  (system)
   Genes: glmS [WP_004219686.1]

4. UDP-N-acetylglucosamine pyrophosphorylase;N-acetylglucosamine-1-phosphate uridylyltransferase;N-acetylglucosamine-1-phosphate uridyltransferase;UDP-N-acetylglucosamine diphosphorylase, EC 2.7.7.23
   N-acetyl-alpha-D-glucosamine 1-phosphate + H+ + UTP → diphosphate + UDP-N-acetyl-alpha-D-glucosamine  (system)
   Genes: glmU [WP_004221957.1]

Genes: glmS, BBPC_RS06350, BBPC_RS08500, pgi, glmU